A KEGG organism pathway
Organism: Marinobacter nauticus VT8 (Prokaryotes > Bacteria > other Gammaproteobacteria > Marinobacter)
The steps and any description are KEGG's general ones. This genome's genes are matched to them by orthology.

## Genes
Maqu_0077: ornithine decarboxylase [K01581; EC 4.1.1.17]
Maqu_2470: ubiquinol-cytochrome c reductase, iron-sulfur subunit [K00411; EC 7.1.1.8]

The pathway described above: Efferocytosis - Marinobacter nauticus VT8
KEGG pathway maq04148
Class: Cellular Processes > Transport and catabolism
